Transport in Saccharomyces cerevisiae S288C (part 3 of 39)
Subsystem of ecYeast9_PRESTO (HanhanXioyoge/ECOMAP), a genome-scale metabolic model of Saccharomyces cerevisiae S288C. It holds 5260 reactions and 573 genes.
The model file names no subsystems; reactions are grouped by the subsystem or pathway that their identifiers have in BiGG, VMH, KEGG or MetaCyc, so a group may be only a fragment of its pathway.

reaction | equation | compartment | EC | gene rule | PMID
r_2199_EXP_1: fatty-acid--CoA ligase (octadecenoate), ER membrane | CoA [endoplasmic reticulum membrane] + ATP [endoplasmic reticulum membrane] + oleate [endoplasmic reticulum membrane] + 740.105 prot_P47912 [cytoplasm] => oleoyl-CoA [endoplasmic reticulum membrane] + AMP [endoplasmic reticulum membrane] + diphosphate [endoplasmic reticulum membrane] | several | 6.2.1.3 | FAA4 | -
r_0126: acyl-CoA:sterol acyltransferase (oleoyl-CoA:episterol), ER membrane | oleoyl-CoA [endoplasmic reticulum membrane] + episterol [endoplasmic reticulum membrane] + 0.00192637 prot_P25628 [cytoplasm] => CoA [endoplasmic reticulum membrane] + episteryl oleate [endoplasmic reticulum membrane] | several | 2.3.1.26 | ARE1 | -
r_0126_REV: acyl-CoA:sterol acyltransferase (oleoyl-CoA:episterol), ER membrane (reversible) | CoA [endoplasmic reticulum membrane] + episteryl oleate [endoplasmic reticulum membrane] + 0.00192637 prot_P25628 [cytoplasm] => oleoyl-CoA [endoplasmic reticulum membrane] + episterol [endoplasmic reticulum membrane] | several | 2.3.1.26 | ARE1 | -
r_0127_EXP_1: acyl-CoA:sterol acyltransferase (oleoyl-CoA:ergosterol), ER membrane | oleoyl-CoA [endoplasmic reticulum membrane] + ergosterol [endoplasmic reticulum membrane] + 0.00192637 prot_P25628 [cytoplasm] => CoA [endoplasmic reticulum membrane] + ergosteryl oleate [endoplasmic reticulum membrane] | several | 2.3.1.26 | ARE1 | -
r_3722: ergosteryl oleate transport, ER membrane-lipid particle | ergosteryl oleate [endoplasmic reticulum membrane] => ergosteryl oleate [lipid particle] | several | - | - | -
r_3253_EXP_1: ergosteryl ester hydrolase (18:1), lipid particle | H2O [lipid particle] + ergosteryl oleate [lipid particle] + 4998.33 prot_P34163 [cytoplasm] => ergosterol [lipid particle] + H+ [lipid particle] + oleate [lipid particle] | several | 3.1.1.13 | TGL1 | -
r_1759_REV: ergosterol transport (reversible) | ergosterol [lipid particle] => ergosterol [cytoplasm] | several | - | - | -
r_1147_REV_EXP_1: ergosterol transport (reversible) | ergosterol [cytoplasm] + 3.62552 prot_P40550 [cytoplasm] => ergosterol [extracellular] | several | - | PDR11 | -
r_1147_EXP_1: ergosterol transport | ergosterol [extracellular] + 3.62552 prot_P40550 [cytoplasm] => ergosterol [cytoplasm] | several | - | PDR11 | -
r_1147_REV_EXP_2: ergosterol transport (reversible) | ergosterol [cytoplasm] + 3.56258 prot_Q08409 [cytoplasm] => ergosterol [extracellular] | several | - | AUS1 | -
r_1147_EXP_2: ergosterol transport | ergosterol [extracellular] + 3.56258 prot_Q08409 [cytoplasm] => ergosterol [cytoplasm] | several | - | AUS1 | -
r_1148_REV_EXP_1: ergosterol transport (reversible) | ergosterol [cytoplasm] + 3.62552 prot_P40550 [cytoplasm] => ergosterol [cell envelope] | several | - | PDR11 | -
r_1148_EXP_1: ergosterol transport | ergosterol [cell envelope] + 3.62552 prot_P40550 [cytoplasm] => ergosterol [cytoplasm] | several | - | PDR11 | -
r_1148_REV_EXP_2: ergosterol transport (reversible) | ergosterol [cytoplasm] + 3.56258 prot_Q08409 [cytoplasm] => ergosterol [cell envelope] | several | - | AUS1 | -
r_1148_EXP_2: ergosterol transport | ergosterol [cell envelope] + 3.56258 prot_Q08409 [cytoplasm] => ergosterol [cytoplasm] | several | - | AUS1 | -
r_1758_REV: ergosterol transport (reversible) | ergosterol [cytoplasm] => ergosterol [endoplasmic reticulum] | several | - | - | -
r_1758: ergosterol transport | ergosterol [endoplasmic reticulum] => ergosterol [cytoplasm] | several | - | - | -
r_1759: ergosterol transport | ergosterol [cytoplasm] => ergosterol [lipid particle] | several | - | - | -
r_3552: ergosterol transport, cytoplasm-ER membrane | ergosterol [cytoplasm] => ergosterol [endoplasmic reticulum membrane] | several | - | - | -
r_0127_EXP_2: acyl-CoA:sterol acyltransferase (oleoyl-CoA:ergosterol), ER membrane | oleoyl-CoA [endoplasmic reticulum membrane] + ergosterol [endoplasmic reticulum membrane] + 0.0019912 prot_P53629 [cytoplasm] => CoA [endoplasmic reticulum membrane] + ergosteryl oleate [endoplasmic reticulum membrane] | several | 2.3.1.26 | ARE2 | -
r_3972: ergosteryl oleate [endoplasmic reticulum membrane] SLIME rxn | ergosteryl oleate [endoplasmic reticulum membrane] => 0.661108 ergosterol ester backbone [endoplasmic reticulum membrane] + 0.282467 C18:1 chain [cytoplasm] | several | - | - | -
r_3973: ergosterol ester transport, ER membrane-cytoplasm | ergosterol ester backbone [endoplasmic reticulum membrane] => ergosterol ester backbone [cytoplasm] | several | - | - | -
r_3973_REV: ergosterol ester transport, ER membrane-cytoplasm (reversible) | ergosterol ester backbone [cytoplasm] => ergosterol ester backbone [endoplasmic reticulum membrane] | several | - | - | -
r_3552_REV: ergosterol transport, cytoplasm-ER membrane (reversible) | ergosterol [endoplasmic reticulum membrane] => ergosterol [cytoplasm] | several | - | - | -
r_3939_REV: ergosterol transport, ER-ER membrane (reversible) | ergosterol [endoplasmic reticulum membrane] => ergosterol [endoplasmic reticulum] | several | - | - | -
r_3939: ergosterol transport, ER-ER membrane | ergosterol [endoplasmic reticulum] => ergosterol [endoplasmic reticulum membrane] | several | - | - | -
r_3253_EXP_2: ergosteryl ester hydrolase (18:1), lipid particle | H2O [lipid particle] + ergosteryl oleate [lipid particle] + 5278.41 prot_Q07804 [cytoplasm] => ergosterol [lipid particle] + H+ [lipid particle] + oleate [lipid particle] | several | 3.1.1.13 | YEH1 | -
r_3722_REV: ergosteryl oleate transport, ER membrane-lipid particle (reversible) | ergosteryl oleate [lipid particle] => ergosteryl oleate [endoplasmic reticulum membrane] | several | - | - | -
r_0128: acyl-CoA:sterol acyltransferase (oleoyl-CoA:fecosterol), ER membrane | oleoyl-CoA [endoplasmic reticulum membrane] + fecosterol [endoplasmic reticulum membrane] + 0.00192637 prot_P25628 [cytoplasm] => CoA [endoplasmic reticulum membrane] + fecosteryl oleate [endoplasmic reticulum membrane] | several | 2.3.1.26 | ARE1 | -
r_0128_REV: acyl-CoA:sterol acyltransferase (oleoyl-CoA:fecosterol), ER membrane (reversible) | CoA [endoplasmic reticulum membrane] + fecosteryl oleate [endoplasmic reticulum membrane] + 0.00192637 prot_P25628 [cytoplasm] => oleoyl-CoA [endoplasmic reticulum membrane] + fecosterol [endoplasmic reticulum membrane] | several | 2.3.1.26 | ARE1 | -
r_0129: acyl-CoA:sterol acyltransferase (oleoyl-CoA:lanosterol), ER membrane | oleoyl-CoA [endoplasmic reticulum membrane] + lanosterol [endoplasmic reticulum membrane] + 0.00192637 prot_P25628 [cytoplasm] => CoA [endoplasmic reticulum membrane] + lanosteryl oleate [endoplasmic reticulum membrane] | several | 2.3.1.26 | ARE1 | -
r_3728: lanosteryl oleate transport, ER membrane-lipid particle | lanosteryl oleate [endoplasmic reticulum membrane] => lanosteryl oleate [lipid particle] | several | - | - | -
r_3259: lanosteryl ester hydrolase (18:1), lipid particle | H2O [lipid particle] + lanosteryl oleate [lipid particle] + 5278.41 prot_Q07804 [cytoplasm] => H+ [lipid particle] + oleate [lipid particle] + lanosterol [lipid particle] | several | 3.1.1.13 | YEH1 | -
r_3719_REV: lanosterol transport, ER membrane-lipid particle (reversible) | lanosterol [lipid particle] => lanosterol [endoplasmic reticulum membrane] | several | - | - | -
r_3551_REV: lanosterol transport, cytoplasm-ER membrane (reversible) | lanosterol [endoplasmic reticulum membrane] => lanosterol [cytoplasm] | several | - | - | -
r_1225_REV_EXP_1: lanosterol transport (reversible) | lanosterol [cytoplasm] + 3.62552 prot_P40550 [cytoplasm] => lanosterol [extracellular] | several | - | PDR11 | -
r_1225_EXP_1: lanosterol transport | lanosterol [extracellular] + 3.62552 prot_P40550 [cytoplasm] => lanosterol [cytoplasm] | several | - | PDR11 | -
r_1225_REV_EXP_2: lanosterol transport (reversible) | lanosterol [cytoplasm] + 3.56258 prot_Q08409 [cytoplasm] => lanosterol [extracellular] | several | - | AUS1 | -
r_1225_EXP_2: lanosterol transport | lanosterol [extracellular] + 3.56258 prot_Q08409 [cytoplasm] => lanosterol [cytoplasm] | several | - | AUS1 | -
r_3551: lanosterol transport, cytoplasm-ER membrane | lanosterol [cytoplasm] => lanosterol [endoplasmic reticulum membrane] | several | - | - | -
r_3719: lanosterol transport, ER membrane-lipid particle | lanosterol [endoplasmic reticulum membrane] => lanosterol [lipid particle] | several | - | - | -
r_3728_REV: lanosteryl oleate transport, ER membrane-lipid particle (reversible) | lanosteryl oleate [lipid particle] => lanosteryl oleate [endoplasmic reticulum membrane] | several | - | - | -
r_0130: acyl-CoA:sterol acyltransferase (oleoyl-CoA:zymosterol), ER membrane | oleoyl-CoA [endoplasmic reticulum membrane] + zymosterol [endoplasmic reticulum membrane] + 0.00192637 prot_P25628 [cytoplasm] => CoA [endoplasmic reticulum membrane] + zymosteryl oleate [endoplasmic reticulum membrane] | several | 2.3.1.26 | ARE1 | -
r_0130_REV: acyl-CoA:sterol acyltransferase (oleoyl-CoA:zymosterol), ER membrane (reversible) | CoA [endoplasmic reticulum membrane] + zymosteryl oleate [endoplasmic reticulum membrane] + 0.00192637 prot_P25628 [cytoplasm] => oleoyl-CoA [endoplasmic reticulum membrane] + zymosterol [endoplasmic reticulum membrane] | several | 2.3.1.26 | ARE1 | -
r_2199_REV_EXP_1: fatty-acid--CoA ligase (octadecenoate), ER membrane (reversible) | oleoyl-CoA [endoplasmic reticulum membrane] + AMP [endoplasmic reticulum membrane] + diphosphate [endoplasmic reticulum membrane] + 61.2501 prot_P47912 [cytoplasm] => CoA [endoplasmic reticulum membrane] + ATP [endoplasmic reticulum membrane] + oleate [endoplasmic reticulum membrane] | several | 6.2.1.3 | FAA4 | -
r_2199_EXP_2: fatty-acid--CoA ligase (octadecenoate), ER membrane | CoA [endoplasmic reticulum membrane] + ATP [endoplasmic reticulum membrane] + oleate [endoplasmic reticulum membrane] + 10.8673 prot_P30624 [cytoplasm] => oleoyl-CoA [endoplasmic reticulum membrane] + AMP [endoplasmic reticulum membrane] + diphosphate [endoplasmic reticulum membrane] | several | 6.2.1.3 | FAA1 | -
r_2199_REV_EXP_2: fatty-acid--CoA ligase (octadecenoate), ER membrane (reversible) | oleoyl-CoA [endoplasmic reticulum membrane] + AMP [endoplasmic reticulum membrane] + diphosphate [endoplasmic reticulum membrane] + 61.7249 prot_P30624 [cytoplasm] => CoA [endoplasmic reticulum membrane] + ATP [endoplasmic reticulum membrane] + oleate [endoplasmic reticulum membrane] | several | 6.2.1.3 | FAA1 | -
r_3513_REV: oleate transport, cytoplasm-ER membrane (reversible) | oleate [endoplasmic reticulum membrane] => oleate [cytoplasm] | several | - | - | -
r_3574: octadecenoate (n-C18:1) transport, cytoplasm-lipid particle | oleate [cytoplasm] => oleate [lipid particle] | several | - | - | -
r_3611_REV: oleate transport, cell envelope-cytoplasm (reversible) | oleate [cytoplasm] => oleate [cell envelope] | several | - | - | -
r_3611: oleate transport, cell envelope-cytoplasm | oleate [cell envelope] => oleate [cytoplasm] | several | - | - | -
r_4613: oleate transport | oleate [cytoplasm] => oleate [mitochondrion] | several | - | - | -
r_4613_REV: oleate transport (reversible) | oleate [mitochondrion] => oleate [cytoplasm] | several | - | - | -
r_2311: glycerol-3-phosphate acyltransferase (18:1), ER membrane | 2 H+ [endoplasmic reticulum membrane] + oleoyl-CoA [endoplasmic reticulum membrane] + glycerol 3-phosphate [endoplasmic reticulum membrane] + 253.102 prot_P36148 [cytoplasm] => CoA [endoplasmic reticulum membrane] + 1-acyl-sn-glycerol 3-phosphate (18:1) [endoplasmic reticulum membrane] | several | 2.3.1.15, 2.3.1.42 | GPT2 | -
r_2338: 1-acyl-sn-glycerol-3-phosphate acyltransferase (1-18:1, 2-16:1), ER membrane | palmitoleoyl-CoA(4-) [endoplasmic reticulum membrane] + 1-acyl-sn-glycerol 3-phosphate (18:1) [endoplasmic reticulum membrane] + 0.594469 prot_Q08548 [cytoplasm] => CoA [endoplasmic reticulum membrane] + phosphatidate (1-18:1, 2-16:1) [endoplasmic reticulum membrane] | several | 2.3.1.23, 2.3.1.51 | ALE1 | -
r_2350: PA phosphatase (1-18:1, 2-16:1), ER membrane | H2O [endoplasmic reticulum membrane] + phosphatidate (1-18:1, 2-16:1) [endoplasmic reticulum membrane] + 2.28089 prot_P32567 [cytoplasm] => 2 H+ [endoplasmic reticulum membrane] + phosphate [endoplasmic reticulum membrane] + diglyceride (1-18:1, 2-16:1) [endoplasmic reticulum membrane] | several | 3.1.3.4 | PAH1 | -
r_2374_EXP_1: diacylglycerol acyltransferase (1-18:1, 2-16:1, 3-16:0), ER membrane | palmitoyl-CoA [endoplasmic reticulum membrane] + diglyceride (1-18:1, 2-16:1) [endoplasmic reticulum membrane] + 21.6223 prot_P25628 [cytoplasm] => CoA [endoplasmic reticulum membrane] + triglyceride (1-18:1, 2-16:1, 3-16:0) [endoplasmic reticulum membrane] | several | 2.3.1.20, 2.3.1.22, 2.3.1.26 | ARE1 | -
r_3697: TAG (1-18:1, 2-16:1, 3-16:0) transport, ER membrane-lipid particle | triglyceride (1-18:1, 2-16:1, 3-16:0) [endoplasmic reticulum membrane] => triglyceride (1-18:1, 2-16:1, 3-16:0) [lipid particle] | several | - | - | -
r_3276_EXP_1: TAG lipase (1-18:1, 2-16:1, 3-16:0), lipid particle | triglyceride (1-18:1, 2-16:1, 3-16:0) [lipid particle] + H2O [lipid particle] + 0.977575 prot_P38139 [cytoplasm] => H+ [lipid particle] + palmitate [lipid particle] + diglyceride (1-18:1, 2-16:1) [lipid particle] | several | 3.1.1.-, 3.1.1.3 | LDH1 | -
r_2406: diacylglycerol acyltransferase (1-18:1, 2-16:1, 3-16:0), lipid particle | palmitoyl-CoA [lipid particle] + diglyceride (1-18:1, 2-16:1) [lipid particle] + 14.4055 prot_Q08650 [cytoplasm] => CoA [lipid particle] + triglyceride (1-18:1, 2-16:1, 3-16:0) [lipid particle] | several | 2.3.1.20, 2.3.1.22 | DGA1 | -
r_3276_EXP_2: TAG lipase (1-18:1, 2-16:1, 3-16:0), lipid particle | triglyceride (1-18:1, 2-16:1, 3-16:0) [lipid particle] + H2O [lipid particle] + 2.31972 prot_P36165 [cytoplasm] => H+ [lipid particle] + palmitate [lipid particle] + diglyceride (1-18:1, 2-16:1) [lipid particle] | several | 3.1.1.-, 3.1.1.3 | TGL4 | -
r_2414: diacylglycerol acyltransferase (1-18:1, 2-16:1, 3-16:1), lipid particle | palmitoleoyl-CoA(4-) [lipid particle] + diglyceride (1-18:1, 2-16:1) [lipid particle] + 14.4055 prot_Q08650 [cytoplasm] => CoA [lipid particle] + triglyceride (1-18:1, 2-16:1, 3-16:1) [lipid particle] | several | 2.3.1.20, 2.3.1.22 | DGA1 | -
r_3277_EXP_1: TAG lipase (1-18:1, 2-16:1, 3-16:1), lipid particle | triglyceride (1-18:1, 2-16:1, 3-16:1) [lipid particle] + H2O [lipid particle] + 0.977575 prot_P38139 [cytoplasm] => H+ [lipid particle] + palmitoleate [lipid particle] + diglyceride (1-18:1, 2-16:1) [lipid particle] | several | 3.1.1.-, 3.1.1.3 | LDH1 | -
r_2422: diacylglycerol acyltransferase (1-18:1, 2-16:1, 3-18:0), lipid particle | stearoyl-CoA [lipid particle] + diglyceride (1-18:1, 2-16:1) [lipid particle] + 14.4055 prot_Q08650 [cytoplasm] => CoA [lipid particle] + triglyceride (1-18:1, 2-16:1, 3-18:0) [lipid particle] | several | 2.3.1.20, 2.3.1.22 | DGA1 | -
r_3278_EXP_1: TAG lipase (1-18:1, 2-16:1, 3-18:0), lipid particle | triglyceride (1-18:1, 2-16:1, 3-18:0) [lipid particle] + H2O [lipid particle] + 0.977575 prot_P38139 [cytoplasm] => H+ [lipid particle] + stearate [lipid particle] + diglyceride (1-18:1, 2-16:1) [lipid particle] | several | 3.1.1.-, 3.1.1.3 | LDH1 | -
r_2430: diacylglycerol acyltransferase (1-18:1, 2-16:1, 3-18:1), lipid particle | oleoyl-CoA [lipid particle] + diglyceride (1-18:1, 2-16:1) [lipid particle] + 14.4055 prot_Q08650 [cytoplasm] => CoA [lipid particle] + triglyceride (1-18:1, 2-16:1, 3-18:1) [lipid particle] | several | 2.3.1.20, 2.3.1.22 | DGA1 | -
r_3279_EXP_1: TAG lipase (1-18:1, 2-16:1, 3-18:1), lipid particle | triglyceride (1-18:1, 2-16:1, 3-18:1) [lipid particle] + H2O [lipid particle] + 0.977575 prot_P38139 [cytoplasm] => H+ [lipid particle] + oleate [lipid particle] + diglyceride (1-18:1, 2-16:1) [lipid particle] | several | 3.1.1.-, 3.1.1.3 | LDH1 | -
r_3299: DAG lipase (1-18:1, 2-16:1), lipid particle | diglyceride (1-18:1, 2-16:1) [lipid particle] + H2O [lipid particle] + 1.66244 prot_P40308 [cytoplasm] => H+ [lipid particle] + palmitoleate [lipid particle] + 1-monoglyceride (18:1) [lipid particle] | several | 3.1.1.3 | TGL3 | -
r_3311: MAG lipase (1-18:1), lipid particle | H2O [lipid particle] + 1-monoglyceride (18:1) [lipid particle] + 3.71376 prot_P28321 [cytoplasm] => H+ [lipid particle] + oleate [lipid particle] + glycerol [lipid particle] | several | 3.1.1.23 | YJU3 | -
r_3597: glycerol transport, lipid particle-cytoplasm | glycerol [lipid particle] => glycerol [cytoplasm] | several | - | - | -
r_1172_EXP_1: glycerol transport via channel | glycerol [cytoplasm] + 1.5923 prot_P43549 [cytoplasm] => glycerol [extracellular] | several | - | AQY3 | -
r_1171_EXP_1: glycerol transport | glycerol [extracellular] + H+ [extracellular] + 1.43478 prot_P39932 [cytoplasm] => glycerol [cytoplasm] + H+ [cytoplasm] | several | - | STL1 | -
r_1172_EXP_2: glycerol transport via channel | glycerol [cytoplasm] + 1.66841 prot_P23900 [cytoplasm] => glycerol [extracellular] | several | - | FPS1 | -
r_1171_EXP_2: glycerol transport | glycerol [extracellular] + H+ [extracellular] + 1.47561 prot_P53154 [cytoplasm] => glycerol [cytoplasm] + H+ [cytoplasm] | several | - | GUP1 | -
r_3597_REV: glycerol transport, lipid particle-cytoplasm (reversible) | glycerol [cytoplasm] => glycerol [lipid particle] | several | - | - | -
r_1171_EXP_3: glycerol transport | glycerol [extracellular] + H+ [extracellular] + 1.60996 prot_Q08929 [cytoplasm] => glycerol [cytoplasm] + H+ [cytoplasm] | several | - | GUP2 | -
r_3591_REV: diglyceride (1-18:1, 2-16:1) transport, cytoplasm-lipid particle (reversible) | diglyceride (1-18:1, 2-16:1) [lipid particle] => diglyceride (1-18:1, 2-16:1) [cytoplasm] | several | - | - | -
r_3557: diglyceride (1-18:1, 2-16:1) transport, cytoplasm-ER membrane | diglyceride (1-18:1, 2-16:1) [cytoplasm] => diglyceride (1-18:1, 2-16:1) [endoplasmic reticulum membrane] | several | - | - | -
r_2374_EXP_2: diacylglycerol acyltransferase (1-18:1, 2-16:1, 3-16:0), ER membrane | palmitoyl-CoA [endoplasmic reticulum membrane] + diglyceride (1-18:1, 2-16:1) [endoplasmic reticulum membrane] + 22.3499 prot_P53629 [cytoplasm] => CoA [endoplasmic reticulum membrane] + triglyceride (1-18:1, 2-16:1, 3-16:0) [endoplasmic reticulum membrane] | several | 2.3.1.20, 2.3.1.22, 2.3.1.26 | ARE2 | -
r_4012: triglyceride (1-18:1, 2-16:1, 3-16:0) [endoplasmic reticulum membrane] SLIME rxn | triglyceride (1-18:1, 2-16:1, 3-16:0) [endoplasmic reticulum membrane] => 0.831358 triglyceride backbone [endoplasmic reticulum membrane] + 0.256429 C16:0 chain [cytoplasm] + 0.254413 C16:1 chain [cytoplasm] + 0.282467 C18:1 chain [cytoplasm] | several | - | - | -
r_2374_EXP_3: diacylglycerol acyltransferase (1-18:1, 2-16:1, 3-16:0), ER membrane | palmitoyl-CoA [endoplasmic reticulum membrane] + diglyceride (1-18:1, 2-16:1) [endoplasmic reticulum membrane] + 14.4055 prot_Q08650 [cytoplasm] => CoA [endoplasmic reticulum membrane] + triglyceride (1-18:1, 2-16:1, 3-16:0) [endoplasmic reticulum membrane] | several | 2.3.1.20, 2.3.1.22, 2.3.1.26 | DGA1 | -
r_2382_EXP_1: diacylglycerol acyltransferase (1-18:1, 2-16:1, 3-16:1), ER membrane | palmitoleoyl-CoA(4-) [endoplasmic reticulum membrane] + diglyceride (1-18:1, 2-16:1) [endoplasmic reticulum membrane] + 21.6223 prot_P25628 [cytoplasm] => CoA [endoplasmic reticulum membrane] + triglyceride (1-18:1, 2-16:1, 3-16:1) [endoplasmic reticulum membrane] | several | 2.3.1.20, 2.3.1.22, 2.3.1.26 | ARE1 | -
r_2908_REV: PE (1-16:0, 2-16:1) diacylglycerol (1-18:1, 2-16:1) acyltransferase, ER membrane (reversible) | triglyceride (1-18:1, 2-16:1, 3-16:1) [endoplasmic reticulum membrane] + 1-acylglycerophosphoethanolamine (16:0) [endoplasmic reticulum membrane] + 6048.08 prot_P40345 [cytoplasm] => diglyceride (1-18:1, 2-16:1) [endoplasmic reticulum membrane] + phosphatidylethanolamine (1-16:0, 2-16:1) [endoplasmic reticulum membrane] | several | 2.3.1.158 | LRO1 | -
r_2382_EXP_2: diacylglycerol acyltransferase (1-18:1, 2-16:1, 3-16:1), ER membrane | palmitoleoyl-CoA(4-) [endoplasmic reticulum membrane] + diglyceride (1-18:1, 2-16:1) [endoplasmic reticulum membrane] + 22.3499 prot_P53629 [cytoplasm] => CoA [endoplasmic reticulum membrane] + triglyceride (1-18:1, 2-16:1, 3-16:1) [endoplasmic reticulum membrane] | several | 2.3.1.20, 2.3.1.22, 2.3.1.26 | ARE2 | -
r_2909_REV: PE (1-16:1, 2-16:1) diacylglycerol (1-18:1, 2-16:1) acyltransferase, ER membrane (reversible) | triglyceride (1-18:1, 2-16:1, 3-16:1) [endoplasmic reticulum membrane] + 1-acylglycerophosphoethanolamine (16:1) [endoplasmic reticulum membrane] + 6048.08 prot_P40345 [cytoplasm] => diglyceride (1-18:1, 2-16:1) [endoplasmic reticulum membrane] + phosphatidylethanolamine (1-16:1, 2-16:1) [endoplasmic reticulum membrane] | several | 2.3.1.158 | LRO1 | -
r_2382_EXP_3: diacylglycerol acyltransferase (1-18:1, 2-16:1, 3-16:1), ER membrane | palmitoleoyl-CoA(4-) [endoplasmic reticulum membrane] + diglyceride (1-18:1, 2-16:1) [endoplasmic reticulum membrane] + 14.4055 prot_Q08650 [cytoplasm] => CoA [endoplasmic reticulum membrane] + triglyceride (1-18:1, 2-16:1, 3-16:1) [endoplasmic reticulum membrane] | several | 2.3.1.20, 2.3.1.22, 2.3.1.26 | DGA1 | -
r_2910_REV: PE (1-18:0, 2-16:1) diacylglycerol (1-18:1, 2-16:1) acyltransferase, ER membrane (reversible) | triglyceride (1-18:1, 2-16:1, 3-16:1) [endoplasmic reticulum membrane] + 1-acylglycerophosphoethanolamine (18:0) [endoplasmic reticulum membrane] + 6048.08 prot_P40345 [cytoplasm] => diglyceride (1-18:1, 2-16:1) [endoplasmic reticulum membrane] + phosphatidylethanolamine (1-18:0, 2-16:1) [endoplasmic reticulum membrane] | several | 2.3.1.158 | LRO1 | -
r_2390_EXP_1: diacylglycerol acyltransferase (1-18:1, 2-16:1, 3-18:0), ER membrane | stearoyl-CoA [endoplasmic reticulum membrane] + diglyceride (1-18:1, 2-16:1) [endoplasmic reticulum membrane] + 21.6223 prot_P25628 [cytoplasm] => CoA [endoplasmic reticulum membrane] + triglyceride (1-18:1, 2-16:1, 3-18:0) [endoplasmic reticulum membrane] | several | 2.3.1.20, 2.3.1.22, 2.3.1.26 | ARE1 | -
r_3699: TAG (1-18:1, 2-16:1, 3-18:0) transport, ER membrane-lipid particle | triglyceride (1-18:1, 2-16:1, 3-18:0) [endoplasmic reticulum membrane] => triglyceride (1-18:1, 2-16:1, 3-18:0) [lipid particle] | several | - | - | -
r_3278_EXP_2: TAG lipase (1-18:1, 2-16:1, 3-18:0), lipid particle | triglyceride (1-18:1, 2-16:1, 3-18:0) [lipid particle] + H2O [lipid particle] + 2.31972 prot_P36165 [cytoplasm] => H+ [lipid particle] + stearate [lipid particle] + diglyceride (1-18:1, 2-16:1) [lipid particle] | several | 3.1.1.-, 3.1.1.3 | TGL4 | -
r_3278_EXP_3: TAG lipase (1-18:1, 2-16:1, 3-18:0), lipid particle | triglyceride (1-18:1, 2-16:1, 3-18:0) [lipid particle] + H2O [lipid particle] + 1.66244 prot_P40308 [cytoplasm] => H+ [lipid particle] + stearate [lipid particle] + diglyceride (1-18:1, 2-16:1) [lipid particle] | several | 3.1.1.-, 3.1.1.3 | TGL3 | -
r_3278_EXP_4: TAG lipase (1-18:1, 2-16:1, 3-18:0), lipid particle | triglyceride (1-18:1, 2-16:1, 3-18:0) [lipid particle] + H2O [lipid particle] + 1.91319 prot_Q12043 [cytoplasm] => H+ [lipid particle] + stearate [lipid particle] + diglyceride (1-18:1, 2-16:1) [lipid particle] | several | 3.1.1.-, 3.1.1.3 | TGL5 | -
r_3699_REV: TAG (1-18:1, 2-16:1, 3-18:0) transport, ER membrane-lipid particle (reversible) | triglyceride (1-18:1, 2-16:1, 3-18:0) [lipid particle] => triglyceride (1-18:1, 2-16:1, 3-18:0) [endoplasmic reticulum membrane] | several | - | - | -
r_4028: triglyceride (1-18:1, 2-16:1, 3-18:0) [endoplasmic reticulum membrane] SLIME rxn | triglyceride (1-18:1, 2-16:1, 3-18:0) [endoplasmic reticulum membrane] => 0.859411 triglyceride backbone [endoplasmic reticulum membrane] + 0.254413 C16:1 chain [cytoplasm] + 0.284483 C18:0 chain [cytoplasm] + 0.282467 C18:1 chain [cytoplasm] | several | - | - | -
r_2390_EXP_2: diacylglycerol acyltransferase (1-18:1, 2-16:1, 3-18:0), ER membrane | stearoyl-CoA [endoplasmic reticulum membrane] + diglyceride (1-18:1, 2-16:1) [endoplasmic reticulum membrane] + 22.3499 prot_P53629 [cytoplasm] => CoA [endoplasmic reticulum membrane] + triglyceride (1-18:1, 2-16:1, 3-18:0) [endoplasmic reticulum membrane] | several | 2.3.1.20, 2.3.1.22, 2.3.1.26 | ARE2 | -
r_2390_EXP_3: diacylglycerol acyltransferase (1-18:1, 2-16:1, 3-18:0), ER membrane | stearoyl-CoA [endoplasmic reticulum membrane] + diglyceride (1-18:1, 2-16:1) [endoplasmic reticulum membrane] + 14.4055 prot_Q08650 [cytoplasm] => CoA [endoplasmic reticulum membrane] + triglyceride (1-18:1, 2-16:1, 3-18:0) [endoplasmic reticulum membrane] | several | 2.3.1.20, 2.3.1.22, 2.3.1.26 | DGA1 | -
r_2398_EXP_1: diacylglycerol acyltransferase (1-18:1, 2-16:1, 3-18:1), ER membrane | oleoyl-CoA [endoplasmic reticulum membrane] + diglyceride (1-18:1, 2-16:1) [endoplasmic reticulum membrane] + 21.6223 prot_P25628 [cytoplasm] => CoA [endoplasmic reticulum membrane] + triglyceride (1-18:1, 2-16:1, 3-18:1) [endoplasmic reticulum membrane] | several | 2.3.1.20, 2.3.1.22, 2.3.1.26 | ARE1 | -
r_2912_REV: PE (1-16:0, 2-18:1) diacylglycerol (1-18:1, 2-16:1) acyltransferase, ER membrane (reversible) | triglyceride (1-18:1, 2-16:1, 3-18:1) [endoplasmic reticulum membrane] + 1-acylglycerophosphoethanolamine (16:0) [endoplasmic reticulum membrane] + 6048.08 prot_P40345 [cytoplasm] => diglyceride (1-18:1, 2-16:1) [endoplasmic reticulum membrane] + phosphatidylethanolamine (1-16:0, 2-18:1) [endoplasmic reticulum membrane] | several | 2.3.1.158 | LRO1 | -
r_2398_EXP_2: diacylglycerol acyltransferase (1-18:1, 2-16:1, 3-18:1), ER membrane | oleoyl-CoA [endoplasmic reticulum membrane] + diglyceride (1-18:1, 2-16:1) [endoplasmic reticulum membrane] + 22.3499 prot_P53629 [cytoplasm] => CoA [endoplasmic reticulum membrane] + triglyceride (1-18:1, 2-16:1, 3-18:1) [endoplasmic reticulum membrane] | several | 2.3.1.20, 2.3.1.22, 2.3.1.26 | ARE2 | -
r_2913_REV: PE (1-16:1, 2-18:1) diacylglycerol (1-18:1, 2-16:1) acyltransferase, ER membrane (reversible) | triglyceride (1-18:1, 2-16:1, 3-18:1) [endoplasmic reticulum membrane] + 1-acylglycerophosphoethanolamine (16:1) [endoplasmic reticulum membrane] + 6048.08 prot_P40345 [cytoplasm] => diglyceride (1-18:1, 2-16:1) [endoplasmic reticulum membrane] + phosphatidylethanolamine (1-16:1, 2-18:1) [endoplasmic reticulum membrane] | several | 2.3.1.158 | LRO1 | -
r_2398_EXP_3: diacylglycerol acyltransferase (1-18:1, 2-16:1, 3-18:1), ER membrane | oleoyl-CoA [endoplasmic reticulum membrane] + diglyceride (1-18:1, 2-16:1) [endoplasmic reticulum membrane] + 14.4055 prot_Q08650 [cytoplasm] => CoA [endoplasmic reticulum membrane] + triglyceride (1-18:1, 2-16:1, 3-18:1) [endoplasmic reticulum membrane] | several | 2.3.1.20, 2.3.1.22, 2.3.1.26 | DGA1 | -
r_2914_REV: PE (1-18:0, 2-18:1) diacylglycerol (1-18:1, 2-16:1) acyltransferase, ER membrane (reversible) | triglyceride (1-18:1, 2-16:1, 3-18:1) [endoplasmic reticulum membrane] + 1-acylglycerophosphoethanolamine (18:0) [endoplasmic reticulum membrane] + 6048.08 prot_P40345 [cytoplasm] => diglyceride (1-18:1, 2-16:1) [endoplasmic reticulum membrane] + phosphatidylethanolamine (1-18:0, 2-18:1) [endoplasmic reticulum membrane] | several | 2.3.1.158 | LRO1 | -
r_2515: DAG kinase (1-18:1, 2-16:1), ER membrane | H+ [endoplasmic reticulum membrane] + diglyceride (1-18:1, 2-16:1) [endoplasmic reticulum membrane] + CTP [endoplasmic reticulum membrane] + 8.82743 prot_Q12382 [cytoplasm] => phosphatidate (1-18:1, 2-16:1) [endoplasmic reticulum membrane] + CDP [endoplasmic reticulum membrane] | several | 2.7.1.174 | DGK1 | -
r_2435: CDP-diacylglycerol synthase (1-18:1, 2-16:1), ER membrane | H+ [endoplasmic reticulum membrane] + phosphatidate (1-18:1, 2-16:1) [endoplasmic reticulum membrane] + CTP [endoplasmic reticulum membrane] + 1.33008 prot_P38221 [cytoplasm] => diphosphate [endoplasmic reticulum membrane] + CDP-diacylglycerol (1-18:1, 2-16:1) [endoplasmic reticulum membrane] | several | 2.7.7.41 | CDS1 | -
r_2435_REV: CDP-diacylglycerol synthase (1-18:1, 2-16:1), ER membrane (reversible) | diphosphate [endoplasmic reticulum membrane] + CDP-diacylglycerol (1-18:1, 2-16:1) [endoplasmic reticulum membrane] + 1.33008 prot_P38221 [cytoplasm] => H+ [endoplasmic reticulum membrane] + phosphatidate (1-18:1, 2-16:1) [endoplasmic reticulum membrane] + CTP [endoplasmic reticulum membrane] | several | 2.7.7.41 | CDS1 | -
r_3762: phosphatidate (1-18:1, 2-16:1) transport, ER membrane-mitochondrial membrane | phosphatidate (1-18:1, 2-16:1) [endoplasmic reticulum membrane] => phosphatidate (1-18:1, 2-16:1) [mitochondrial membrane] | several | - | - | -
r_2443: CDP-diacylglycerol synthase (1-18:1, 2-16:1), mitochondrial membrane | CTP [mitochondrial membrane] + H+ [mitochondrial membrane] + phosphatidate (1-18:1, 2-16:1) [mitochondrial membrane] + 1.33008 prot_P38221 [cytoplasm] => diphosphate [mitochondrial membrane] + CDP-diacylglycerol (1-18:1, 2-16:1) [mitochondrial membrane] | several | 2.7.7.41 | CDS1 | -
r_2443_REV: CDP-diacylglycerol synthase (1-18:1, 2-16:1), mitochondrial membrane (reversible) | diphosphate [mitochondrial membrane] + CDP-diacylglycerol (1-18:1, 2-16:1) [mitochondrial membrane] + 1.33008 prot_P38221 [cytoplasm] => CTP [mitochondrial membrane] + H+ [mitochondrial membrane] + phosphatidate (1-18:1, 2-16:1) [mitochondrial membrane] | several | 2.7.7.41 | CDS1 | -
r_2440: CDP-diacylglycerol synthase (1-16:0, 2-16:1), mitochondrial membrane | phosphatidate (1-16:0, 2-16:1) [mitochondrial membrane] + CTP [mitochondrial membrane] + H+ [mitochondrial membrane] + 1.33008 prot_P38221 [cytoplasm] => diphosphate [mitochondrial membrane] + CDP-diacylglycerol (1-16:0, 2-16:1) [mitochondrial membrane] | several | 2.7.7.41 | CDS1 | -
r_2440_REV: CDP-diacylglycerol synthase (1-16:0, 2-16:1), mitochondrial membrane (reversible) | diphosphate [mitochondrial membrane] + CDP-diacylglycerol (1-16:0, 2-16:1) [mitochondrial membrane] + 1.33008 prot_P38221 [cytoplasm] => phosphatidate (1-16:0, 2-16:1) [mitochondrial membrane] + CTP [mitochondrial membrane] + H+ [mitochondrial membrane] | several | 2.7.7.41 | CDS1 | -
r_3759_REV: phosphatidate (1-16:0, 2-16:1) transport, ER membrane-mitochondrial membrane (reversible) | phosphatidate (1-16:0, 2-16:1) [mitochondrial membrane] => phosphatidate (1-16:0, 2-16:1) [endoplasmic reticulum membrane] | several | - | - | -
r_2344: PA phosphatase (1-16:0, 2-16:1), ER membrane | H2O [endoplasmic reticulum membrane] + phosphatidate (1-16:0, 2-16:1) [endoplasmic reticulum membrane] + 2.28089 prot_P32567 [cytoplasm] => 2 H+ [endoplasmic reticulum membrane] + phosphate [endoplasmic reticulum membrane] + diglyceride (1-16:0, 2-16:1) [endoplasmic reticulum membrane] | several | 3.1.3.4 | PAH1 | -
r_2384_EXP_2: diacylglycerol acyltransferase (1-16:0, 2-16:1, 3-18:0), ER membrane | stearoyl-CoA [endoplasmic reticulum membrane] + diglyceride (1-16:0, 2-16:1) [endoplasmic reticulum membrane] + 22.3499 prot_P53629 [cytoplasm] => CoA [endoplasmic reticulum membrane] + triglyceride (1-16:0, 2-16:1, 3-18:0) [endoplasmic reticulum membrane] | several | 2.3.1.20, 2.3.1.22, 2.3.1.26 | ARE2 | -
r_4022: triglyceride (1-16:0, 2-16:1, 3-18:0) [endoplasmic reticulum membrane] SLIME rxn | triglyceride (1-16:0, 2-16:1, 3-18:0) [endoplasmic reticulum membrane] => 0.833373 triglyceride backbone [endoplasmic reticulum membrane] + 0.256429 C16:0 chain [cytoplasm] + 0.254413 C16:1 chain [cytoplasm] + 0.284483 C18:0 chain [cytoplasm] | several | - | - | -
r_2384_EXP_3: diacylglycerol acyltransferase (1-16:0, 2-16:1, 3-18:0), ER membrane | stearoyl-CoA [endoplasmic reticulum membrane] + diglyceride (1-16:0, 2-16:1) [endoplasmic reticulum membrane] + 14.4055 prot_Q08650 [cytoplasm] => CoA [endoplasmic reticulum membrane] + triglyceride (1-16:0, 2-16:1, 3-18:0) [endoplasmic reticulum membrane] | several | 2.3.1.20, 2.3.1.22, 2.3.1.26 | DGA1 | -
r_2392_EXP_1: diacylglycerol acyltransferase (1-16:0, 2-16:1, 3-18:1), ER membrane | oleoyl-CoA [endoplasmic reticulum membrane] + diglyceride (1-16:0, 2-16:1) [endoplasmic reticulum membrane] + 21.6223 prot_P25628 [cytoplasm] => CoA [endoplasmic reticulum membrane] + triglyceride (1-16:0, 2-16:1, 3-18:1) [endoplasmic reticulum membrane] | several | 2.3.1.20, 2.3.1.22, 2.3.1.26 | ARE1 | -
r_2888_REV: PE (1-16:0, 2-18:1) diacylglycerol (1-16:0, 2-16:1) acyltransferase, ER membrane (reversible) | triglyceride (1-16:0, 2-16:1, 3-18:1) [endoplasmic reticulum membrane] + 1-acylglycerophosphoethanolamine (16:0) [endoplasmic reticulum membrane] + 6048.08 prot_P40345 [cytoplasm] => diglyceride (1-16:0, 2-16:1) [endoplasmic reticulum membrane] + phosphatidylethanolamine (1-16:0, 2-18:1) [endoplasmic reticulum membrane] | several | 2.3.1.158 | LRO1 | -
r_2392_EXP_2: diacylglycerol acyltransferase (1-16:0, 2-16:1, 3-18:1), ER membrane | oleoyl-CoA [endoplasmic reticulum membrane] + diglyceride (1-16:0, 2-16:1) [endoplasmic reticulum membrane] + 22.3499 prot_P53629 [cytoplasm] => CoA [endoplasmic reticulum membrane] + triglyceride (1-16:0, 2-16:1, 3-18:1) [endoplasmic reticulum membrane] | several | 2.3.1.20, 2.3.1.22, 2.3.1.26 | ARE2 | -
r_2889_REV: PE (1-16:1, 2-18:1) diacylglycerol (1-16:0, 2-16:1) acyltransferase, ER membrane (reversible) | triglyceride (1-16:0, 2-16:1, 3-18:1) [endoplasmic reticulum membrane] + 1-acylglycerophosphoethanolamine (16:1) [endoplasmic reticulum membrane] + 6048.08 prot_P40345 [cytoplasm] => diglyceride (1-16:0, 2-16:1) [endoplasmic reticulum membrane] + phosphatidylethanolamine (1-16:1, 2-18:1) [endoplasmic reticulum membrane] | several | 2.3.1.158 | LRO1 | -
r_2392_EXP_3: diacylglycerol acyltransferase (1-16:0, 2-16:1, 3-18:1), ER membrane | oleoyl-CoA [endoplasmic reticulum membrane] + diglyceride (1-16:0, 2-16:1) [endoplasmic reticulum membrane] + 14.4055 prot_Q08650 [cytoplasm] => CoA [endoplasmic reticulum membrane] + triglyceride (1-16:0, 2-16:1, 3-18:1) [endoplasmic reticulum membrane] | several | 2.3.1.20, 2.3.1.22, 2.3.1.26 | DGA1 | -
r_2890_REV: PE (1-18:0, 2-18:1) diacylglycerol (1-16:0, 2-16:1) acyltransferase, ER membrane (reversible) | triglyceride (1-16:0, 2-16:1, 3-18:1) [endoplasmic reticulum membrane] + 1-acylglycerophosphoethanolamine (18:0) [endoplasmic reticulum membrane] + 6048.08 prot_P40345 [cytoplasm] => diglyceride (1-16:0, 2-16:1) [endoplasmic reticulum membrane] + phosphatidylethanolamine (1-18:0, 2-18:1) [endoplasmic reticulum membrane] | several | 2.3.1.158 | LRO1 | -
r_2512: DAG kinase (1-16:0, 2-16:1), ER membrane | H+ [endoplasmic reticulum membrane] + diglyceride (1-16:0, 2-16:1) [endoplasmic reticulum membrane] + CTP [endoplasmic reticulum membrane] + 8.82743 prot_Q12382 [cytoplasm] => phosphatidate (1-16:0, 2-16:1) [endoplasmic reticulum membrane] + CDP [endoplasmic reticulum membrane] | several | 2.7.1.174 | DGK1 | -
r_2432: CDP-diacylglycerol synthase (1-16:0, 2-16:1), ER membrane | H+ [endoplasmic reticulum membrane] + phosphatidate (1-16:0, 2-16:1) [endoplasmic reticulum membrane] + CTP [endoplasmic reticulum membrane] + 1.33008 prot_P38221 [cytoplasm] => diphosphate [endoplasmic reticulum membrane] + CDP-diacylglycerol (1-16:0, 2-16:1) [endoplasmic reticulum membrane] | several | 2.7.7.41 | CDS1 | -
r_2432_REV: CDP-diacylglycerol synthase (1-16:0, 2-16:1), ER membrane (reversible) | diphosphate [endoplasmic reticulum membrane] + CDP-diacylglycerol (1-16:0, 2-16:1) [endoplasmic reticulum membrane] + 1.33008 prot_P38221 [cytoplasm] => H+ [endoplasmic reticulum membrane] + phosphatidate (1-16:0, 2-16:1) [endoplasmic reticulum membrane] + CTP [endoplasmic reticulum membrane] | several | 2.7.7.41 | CDS1 | -
r_3759: phosphatidate (1-16:0, 2-16:1) transport, ER membrane-mitochondrial membrane | phosphatidate (1-16:0, 2-16:1) [endoplasmic reticulum membrane] => phosphatidate (1-16:0, 2-16:1) [mitochondrial membrane] | several | - | - | -
r_3797: phosphatidate (1-16:0, 2-16:1) transport, ER membrane-Golgi membrane | phosphatidate (1-16:0, 2-16:1) [endoplasmic reticulum membrane] => phosphatidate (1-16:0, 2-16:1) [Golgi membrane] | several | - | - | -
r_2360: PA phosphatase (1-16:0, 2-16:1), Golgi membrane | phosphatidate (1-16:0, 2-16:1) [Golgi membrane] + H2O [Golgi membrane] + 0.758113 prot_Q04396 [cytoplasm] => phosphate [Golgi membrane] + diglyceride (1-16:0, 2-16:1) [Golgi membrane] + 2 H+ [Golgi membrane] | several | 3.1.3.-, 3.1.3.4 | LPP1 | -
r_3797_REV: phosphatidate (1-16:0, 2-16:1) transport, ER membrane-Golgi membrane (reversible) | phosphatidate (1-16:0, 2-16:1) [Golgi membrane] => phosphatidate (1-16:0, 2-16:1) [endoplasmic reticulum membrane] | several | - | - | -
r_3829: phosphatidate (1-16:0, 2-16:1) transport, ER membrane-vacuolar membrane | phosphatidate (1-16:0, 2-16:1) [endoplasmic reticulum membrane] => phosphatidate (1-16:0, 2-16:1) [vacuolar membrane] | several | - | - | -
r_2352: PA phosphatase (1-16:0, 2-16:1), vacuolar membrane | phosphatidate (1-16:0, 2-16:1) [vacuolar membrane] + H2O [vacuolar membrane] + 0.0963013 prot_Q05521 [cytoplasm] => phosphate [vacuolar membrane] + diglyceride (1-16:0, 2-16:1) [vacuolar membrane] + 2 H+ [vacuolar membrane] | several | 3.1.3.4, 3.1.3.81 | DPP1 | -
r_3829_REV: phosphatidate (1-16:0, 2-16:1) transport, ER membrane-vacuolar membrane (reversible) | phosphatidate (1-16:0, 2-16:1) [vacuolar membrane] => phosphatidate (1-16:0, 2-16:1) [endoplasmic reticulum membrane] | several | - | - | -